KBase model GCF_000016165.1: Pyrimidine metabolism
Organism: Desulforamulus reducens MI-1
39 reactions and 32 genes.
The model file names no subsystems; reactions are grouped by the subsystem or pathway that their identifiers have in BiGG, VMH, KEGG or MetaCyc, so a group may be only a fragment of its pathway.

- ATP + CMP + H+ <=> ADP + CDP in the cytosol. ATP:CMP phosphotransferase (EC 2.7.4.14, 2.7.4.25), encoded by DRED_RS06205. KEGG R00512.
- ATP + CDP <=> ADP + CTP in the cytosol. ATP:CDP phosphotransferase (EC 2.7.4.6), encoded by DRED_RS00685. KEGG R00570.
- CTP + trdrd => H2O + dCTP + trdox in the cytosol. 2'-Deoxyuridine 5'-triphosphate:oxydized-thioredoxin 2'-oxidoreductase (EC 1.17.4.2), encoded by DRED_RS13815 and DRED_RS03725. KEGG R02022.
- ATP + dCDP <=> ADP + dCTP in the cytosol. ATP:dCDP phosphotransferase (EC 2.7.4.6), encoded by DRED_RS00685. KEGG R02326.
- NADPH + H+ + trdox <=> NADP + trdrd in the cytosol. NADPH:oxidized-thioredoxin oxidoreductase (EC 1.6.4.5, 1.8.1.9), encoded by DRED_RS09295 and DRED_RS14250 and DRED_RS09365. KEGG R02016.
- UTP + trdrd => H2O + dUTP + trdox in the cytosol. 2'-Deoxyuridine 5'-triphosphate:oxydized-thioredoxin 2'-oxidoreductase (EC 1.17.4.2), encoded by DRED_RS13815 and DRED_RS03725. KEGG R02023.
- ATP + dUDP <=> ADP + dUTP in the cytosol. ATP:dUDP phosphotransferase (EC 2.7.4.6), encoded by DRED_RS00685. KEGG R02331.
- H2O + dUTP => PPi + 2 H+ + dUMP in the cytosol. dUTP nucleotidohydrolase (EC 3.6.1.19, 3.6.1.23), encoded by DRED_RS02645. KEGG R02100.
- H2O + dUMP => Phosphate + Deoxyuridine in the cytosol. 2'-Deoxyuridine 5'-monophosphate phosphohydrolase (EC 3.1.3.5), encoded by DRED_RS09420. KEGG R02102.
- Phosphate + Deoxyuridine <=> Uracil + deoxyribose-1-phosphate in the cytosol. deoxyuridine:orthophosphate 2-deoxy-D-ribosyltransferase (EC 2.4.2.1, 2.4.2.23, 2.4.2.3), encoded by DRED_RS05945 and DRED_RS17300. KEGG R02484.
- Uracil + ribose-5-phosphate => H2O + Pseudouridine 5'-phosphate in the cytosol. uracil hydro-lyase (adding D-ribose 5-phosphate;pseudouridine-5'-phosphate-forming) (EC 3.2.-.-, 4.2.1.70), encoded by (DRED_RS01380 and DRED_RS10430) or (DRED_RS08975 and DRED_RS17115). KEGG R01055.
- Uracil + PRPP => PPi + H+ + UMP in the cytosol. UMP:diphosphate phospho-alpha-D-ribosyltransferase (EC 2.4.2.9), encoded by DRED_RS09015 and DRED_RS07145. KEGG R00966.
- GTP + Uridine <=> GDP + H+ + UMP in the cytosol. GTP:uridine 5'-phosphotransferase (EC 2.7.1.48), encoded by DRED_RS00255. KEGG R00968.
- ATP + Uridine <=> ADP + H+ + UMP in the cytosol. ATP:uridine 5'-phosphotransferase (EC 2.7.1.48), encoded by DRED_RS00255. KEGG R00964.
- ITP + Uridine <=> H+ + IDP + UMP in the cytosol. ITP:uridine 5'-phosphotransferase (EC 2.7.1.48), encoded by DRED_RS00255. KEGG R00970.
- ITP + Cytidine <=> CMP + H+ + IDP in the cytosol. ITP:cytidine 5'-phosphotransferase (EC 2.7.1.48), encoded by DRED_RS06205. KEGG R00962.
- Phosphate + Uridine <=> Uracil + Ribose 1-phosphate in the cytosol. Uridine:phosphate alpha-D-ribosyltransferase (EC 2.4.2.2, 2.4.2.3), encoded by DRED_RS05945 and DRED_RS17300. KEGG R01876.
- Phosphate + Cytidine <=> Cytosine + Ribose 1-phosphate in the cytosol. Cytidine:orthophosphate alpha-D-ribosyltransferase (EC 2.4.2.2), encoded by DRED_RS05945 and DRED_RS17300. KEGG R02296.
- 5-10-Methylenetetrahydrofolate + dUMP + FADH2 => FAD + H+ + Tetrahydrofolate + dTMP in the cytosol. 5,10-methylenetetrahydrofolate,NADPH:dUMP C-methyltransferase (EC 2.1.1.148), no gene assigned. KEGG R06613.
- ATP + H+ + dTMP <=> ADP + dTDP in the cytosol. ATP:dTMP phosphotransferase (EC 2.7.4.12, 2.7.4.13, 2.7.4.9), encoded by DRED_RS00345. KEGG R02094.
- ATP + dTDP <=> ADP + TTP in the cytosol. ATP:dTDP phosphotransferase (EC 2.7.4.6), encoded by DRED_RS00685. KEGG R02093.
- ATP + NH3 + UTP <=> ADP + Phosphate + CTP + 2 H+ in the cytosol. UTP:ammonia ligase(ADP-forming) (EC 6.3.4.2), encoded by DRED_RS16920. KEGG R00571.
- ATP + H+ + dCMP <=> ADP + dCDP in the cytosol. ATP:dCMP phosphotransferase (EC 2.7.4.14, 2.7.4.25), encoded by DRED_RS06205. KEGG R01665.
- H2O + H+ + dCMP => NH3 + dUMP in the cytosol. dCMP aminohydrolase (EC 3.5.4.12), encoded by DRED_RS16810. KEGG R01663.
- PRPP + Orotate => PPi + H+ + Orotidylic acid in the cytosol. Orotidine-5'-phosphate:diphosphate phospho-alpha-D-ribosyl-transferase (EC 2.4.2.10), encoded by DRED_RS09060. KEGG R01870.
- H+ + Orotidylic acid => CO2 + UMP in the cytosol. orotidine-5'-phosphate carboxy-lyase (UMP-forming) (EC 4.1.1.23), encoded by DRED_RS09050. KEGG R00965.
- H2O + S-Dihydroorotate <=> H+ + N-Carbamoyl-L-aspartate in the cytosol. (S)-Dihydroorotate amidohydrolase (EC 3.5.2.3), encoded by DRED_RS09025. KEGG R01993.
- GTP + Cytidine <=> GDP + CMP + H+ in the cytosol. GTP:cytidine 5'-phosphotransferase (EC 2.7.1.-, 2.7.1.48), encoded by DRED_RS00255. KEGG R00517.
- H2O + UppppU => UTP + H+ + UMP in the cytosol. P1,P4-bis(5'-uridyl)-tetraphosphate uridylohydrolase (EC 3.6.1.17), encoded by DRED_RS13260. KEGG R00969.
- H2O + ATP + L-Glutamine + UTP => ADP + Phosphate + L-Glutamate + CTP + 2 H+ in the cytosol. UTP:L-glutamine amido-ligase (ADP-forming) (EC 6.3.4.2), encoded by DRED_RS16920. KEGG R00573.
- UTP + Cytidine <=> UDP + CMP + H+ in the cytosol. UTP:cytidine 5'-phosphotransferase (EC 2.7.1.48), encoded by DRED_RS00255. KEGG R00516.
- ATP + UDP <=> ADP + UTP in the cytosol. ATP:UDP phosphotransferase (EC 2.7.4.6), encoded by DRED_RS00685. KEGG R00156.
- H2O + 2 ATP + L-Glutamine + H2CO3 => 2 ADP + Phosphate + L-Glutamate + 2 H+ + Carbamoylphosphate in the cytosol. hydrogen-carbonate:L-glutamine amido-ligase (ADP-forming, carbamate-phosphorylating) (EC 6.3.5.5), encoded by DRED_RS01480 and DRED_RS11915 and DRED_RS09030 and DRED_RS09035. KEGG R00575.
- L-Aspartate + Carbamoylphosphate => Phosphate + H+ + N-Carbamoyl-L-aspartate in the cytosol. Carbamoyl-phosphate:L-aspartate carbamoyltransferase (EC 2.1.3.2), encoded by DRED_RS09020. KEGG R01397.
- ATP + Cytidine <=> ADP + CMP + H+ in the cytosol. ATP:cytidine 5'-phosphotransferase (EC 2.7.1.-, 2.7.1.213, 2.7.1.48), encoded by DRED_RS00255. KEGG R00513.
- H2O + H+ + Deoxycytidine => NH3 + Deoxyuridine in the cytosol. Deoxycytidine aminohydrolase (EC 3.5.4.14, 3.5.4.5), encoded by DRED_RS13205. KEGG R02485.
- H2O + Hydrouracil => H+ + 3-Ureidopropanoate in the cytosol. 5,6-Dihydrouracil amidohydrolase (EC 3.5.2.2), encoded by DRED_RS01410. KEGG R02269.
- H2O + H+ + Cytidine <=> NH3 + Uridine in the cytosol. Cytidine aminohydrolase (EC 3.5.4.5), encoded by DRED_RS13205. KEGG R01878.
- H2O + Dihydrothymine => H+ + 3-Ureidoisobutyrate in the cytosol. 5,6-Dihydrothymine amidohydrolase (EC 3.5.2.2), encoded by DRED_RS01410. KEGG R03055.

Genes: DRED_RS06205, DRED_RS00685, DRED_RS13815, DRED_RS03725, DRED_RS09050, DRED_RS16810, DRED_RS09060, DRED_RS09025, DRED_RS00255, DRED_RS01380, DRED_RS10430, DRED_RS08975, DRED_RS17115, DRED_RS09015, DRED_RS07145, DRED_RS16920, DRED_RS09020, DRED_RS13260, DRED_RS01480, DRED_RS11915, DRED_RS09030, DRED_RS09035, DRED_RS05945, DRED_RS17300, DRED_RS13205, DRED_RS01410, DRED_RS09420, DRED_RS02645, DRED_RS00345, DRED_RS09295, DRED_RS14250, DRED_RS09365